tricarboxylic acid cycle, glyoxylate cycle in Arabidopsis thaliana
Subsystem of Arnold2014_WT_Cntl_Loopless_Rmin (HAHerrmann/FluxSamplingCol0Fum2), a genome-scale metabolic model of Arabidopsis thaliana. It holds 4 reactions and 8 genes.

1. Mal dehydrogenase (MalDH1_m), EC 1.1.1.37
   Malate + Nicotinamide adenine dinucleotide ⇌ Nicotinamide adenine dinucleotide - reduced + H+, proton + Oxaloacetate  (mitochondrion)
   Genes: mMDH1 or MDH or mMDH2

2. Cit synthase (CitS_m), EC 2.3.3.1
   Oxaloacetate + H2O, water + Acetyl-Coenzyme A → Coenzyme A + H+, proton + Citrate  (mitochondrion)
   Genes: ATCS or CSY5

3. Aconitase dehydration (cACNDHA_m), EC 4.2.1.3
   Citrate → cis-Aconitate + H2O, water  (mitochondrion)
   Genes: ACO1 or ACO3 or ACO2 Closed in the default model.

4. Aconitase hydration (cACNHA_m), EC 4.2.1.3
   cis-Aconitate + H2O, water → Isocitrate  (mitochondrion)
   Genes: ACO1 or ACO3 or ACO2

Genes: ATCS, CSY5, ACO1, ACO3, ACO2, mMDH1, MDH, mMDH2